Pathway: Biosynthesis of secondary metabolites - Actinidia eriantha (wild kiwifruit) (part 5 of 6)
KEGG pathway aew01110
Organism: Actinidia eriantha (wild kiwifruit) (Eukaryotes > Plants > Eudicots > Actinidiaceae)
Derived from the reference map by orthology, which does not show that the pathway is active here.

[Further reactions]
Phosphatidylcholine <=> (9Z,12Z,15Z)-Octadecatrienoic acid. Phosphatidylcholine + H2O <=> 1-Acyl-sn-glycero-3-phosphocholine + (9Z,12Z,15Z)-Octadecatrienoic acid (R07859, EC 3.1.1.4). Catalysed by secretory phospholipase A2: PLA2-ALPHA (130771820); TAG lipase / steryl ester hydrolase / phospholipase A2 / LPA acyltransferase: 130757273, 130790100.
Phosphatidylcholine <=> (9Z,12Z,15Z)-Octadecatrienoic acid. Phosphatidylcholine + H2O <=> 2-Acyl-sn-glycero-3-phosphocholine + (9Z,12Z,15Z)-Octadecatrienoic acid (R07860, EC 3.1.1.32). Catalysed by phospholipase A1: 130780465, 130783443, 130792830; phospholipase A1: 130760246, 130760552, 130793694.
Phosphatidylethanolamine <=> 1,2-Diacyl-sn-glycerol. Phosphatidylethanolamine + H2O <=> 1,2-Diacyl-sn-glycerol + Ethanolamine phosphate (R02052, EC 3.1.4.3). Catalysed by phospholipase C: 130767063, NPC2, 130774693, 130780481, 130782569, 130782793, NPC1, 130796127.
Phosphatidyl-N-methylethanolamine <=> Phosphatidyl-N-dimethylethanolamine. S-Adenosyl-L-methionine + Phosphatidyl-N-methylethanolamine <=> S-Adenosyl-L-homocysteine + Phosphatidyl-N-dimethylethanolamine (R03424, EC 2.1.1.71). Catalysed by phosphatidyl-N-methylethanolamine N-methyltransferase: PLMT (130762694), 130796064.
Phosphatidyl-N-dimethylethanolamine <=> Phosphatidylcholine. S-Adenosyl-L-methionine + Phosphatidyl-N-dimethylethanolamine <=> S-Adenosyl-L-homocysteine + Phosphatidylcholine (R01320, EC 2.1.1.71). Catalysed by phosphatidyl-N-methylethanolamine N-methyltransferase: PLMT, 130796064.
Phosphatidylethanolamine <=> 1,2-Diacyl-sn-glycerol. CDP-ethanolamine + 1,2-Diacyl-sn-glycerol <=> CMP + Phosphatidylethanolamine (R02057, EC 2.7.8.1). Catalysed by ethanolaminephosphotransferase: 130778628, 130784606, 130791909.
Phosphatidylserine <=> Phosphatidylethanolamine. Phosphatidylethanolamine + L-Serine <=> Phosphatidylserine + Ethanolamine (R07376, EC 2.7.8.29). Catalysed by phosphatidylserine synthase 2: 130765617.
ADP <=> ATP. ATP + NDP <=> ADP + Nucleoside triphosphate (R00331, EC 2.7.4.6). Catalysed by nucleoside-diphosphate kinase: 130754897, 130755916, 130761565, 130774539, 130774720, 130781560, 130793049, 130793057.
L-Ornithine <=> L-Glutamate 5-semialdehyde. L-Ornithine + 2-Oxoglutarate <=> L-Glutamate 5-semialdehyde + L-Glutamate (R00667, EC 2.6.1.13). Catalysed by ornithine--oxo-acid transaminase: DELTA-OAT (130760391).
L-Glutamate 5-semialdehyde <=> L-Glutamyl 5-phosphate. L-Glutamate 5-semialdehyde + Orthophosphate + NADP+ <=> L-Glutamyl 5-phosphate + NADPH + H+ (R03313, EC 1.2.1.41). Catalysed by delta-1-pyrroline-5-carboxylate synthetase: 130793365, 130794160.
N-Acetyl-L-glutamate 5-semialdehyde <=> N-Acetyl-L-glutamate 5-phosphate. N-Acetyl-L-glutamate 5-semialdehyde + Orthophosphate + NADP+ <=> N-Acetyl-L-glutamate 5-phosphate + NADPH + H+ (R03443, EC 1.2.1.38). Catalysed by N-acetyl-gamma-glutamyl-phosphate reductase: 130780785.
L-Ornithine <=> Putrescine. L-Ornithine <=> Putrescine + CO2 (R00670, EC 4.1.1.17). Catalysed by ornithine decarboxylase: 130776052.
N-Methylputrescine <=> 1-Methylpyrrolinium. N-Methylputrescine + Oxygen + H+ <=> 1-Methylpyrrolinium + Hydrogen peroxide + Ammonia (R04027, EC 1.4.3.21). Catalysed by primary-amine oxidase: 130753452, 130753454, 130754258, 130761219, 130762796, 130763605, 130771948, 130772548, 130779824, 130781678, 130793921.
S-Adenosylmethioninamine + Putrescine <=> Spermidine. S-Adenosylmethioninamine + Putrescine <=> 5'-Methylthioadenosine + Spermidine (R01920, EC 2.5.1.16). Catalysed by spermidine synthase: 130753432, 130767310, 130771750, 130779689, 130791766.
sn-Glycerol 3-phosphate <=> Glycerone phosphate. sn-Glycerol 3-phosphate + NAD+ <=> Glycerone phosphate + NADH + H+ (R00842, EC 1.1.1.8). Catalysed by glycerol-3-phosphate dehydrogenase (NAD+): 130757029, 130769361, 130769743, 130777277, 130783370, 130789535, 130795324.
sn-Glycerol 3-phosphate <=> Glycerone phosphate. sn-Glycerol 3-phosphate + FAD <=> Glycerone phosphate + FADH2 (R00848, EC 1.1.5.3). Catalysed by glycerol-3-phosphate dehydrogenase: SDP6 (130760814), 130764601.
sn-Glycerol 3-phosphate <=> 1-Acyl-sn-glycerol 3-phosphate. sn-Glycerol 3-phosphate + Acyl-CoA <=> 1-Acyl-sn-glycerol 3-phosphate + CoA (R00851, EC 2.3.1.15). Catalysed by glycerol-3-phosphate O-acyltransferase 3/4: 130778607, 130781813, 130785147, 130793720; glycerol-3-phosphate acyltransferase: 130751047, 130758462, 130764124, 130770334, 130775499, 130782147, GPAT1 (130788953), 130792678, 130794508.
sn-Glycerol 3-phosphate <=> 2-Acyl-sn-glycerol 3-phosphate. sn-Glycerol 3-phosphate + Acyl-CoA <=> 2-Acyl-sn-glycerol 3-phosphate + CoA (R06872, EC 2.3.1.198). Catalysed by glycerol-3-phosphate acyltransferase: 130751047, 130758462, 130764124, 130770334, 130775499, 130782147, GPAT1, 130792678, 130794508.
D-Ribulose 5-phosphate <=> D-Xylulose 5-phosphate (R01529, EC 5.1.3.1). Catalysed by ribulose-phosphate 3-epimerase: 130750349, 130754660, 130761093, 130762839, 130767698, 130768589, 130777278.
4-Hydroxy-3-polyprenylbenzoate <=> 3,4-Dihydroxy-5-polyprenylbenzoate. 4-Hydroxy-3-polyprenylbenzoate + 2 Reduced [2Fe-2S] ferredoxin + Oxygen + 2 H+ <=> 3,4-Dihydroxy-5-polyprenylbenzoate + 2 Oxidized [2Fe-2S] ferredoxin + H2O (R08770, EC 1.14.15.45). Catalysed by 4-hydroxy-3-polyprenylbenzoate 5-hydroxylase / 2-methoxy-6-polyprenylphenol 4-hydroxylase: 130782941.
3,4-Dihydroxy-5-polyprenylbenzoate <=> 3-Methoxy-4-hydroxy-5-polyprenylbenzoate. 3,4-Dihydroxy-5-polyprenylbenzoate + S-Adenosyl-L-methionine <=> 3-Methoxy-4-hydroxy-5-polyprenylbenzoate + S-Adenosyl-L-homocysteine (R08771, EC 2.1.1.114). Catalysed by polyprenyldihydroxybenzoate methyltransferase / 3-demethylubiquinol 3-O-methyltransferase: 130751121, 130789431.
3-Methoxy-4-hydroxy-5-polyprenylbenzoate <=> 2-Polyprenyl-6-methoxyphenol. 3-Methoxy-4-hydroxy-5-polyprenylbenzoate <=> 2-Polyprenyl-6-methoxyphenol + CO2 (R08772, EC 4.1.1.130). Catalysed by 4-hydroxy-3-methoxy-5-polyprenylbenzoate decarboxylase: 130752914.
2-Polyprenyl-6-methoxyphenol <=> 2-Polyprenyl-6-methoxy-1,4-benzoquinone. 2-Polyprenyl-6-methoxyphenol + Oxygen <=> 2-Polyprenyl-6-methoxy-1,4-benzoquinone + H2O (R08773, EC 1.14.13.-). Catalysed by 4-hydroxy-3-polyprenylbenzoate 5-hydroxylase / 2-methoxy-6-polyprenylphenol 4-hydroxylase: 130782941.
2-Polyprenyl-6-methoxy-1,4-benzoquinone <=> 2-Polyprenyl-3-methyl-6-methoxy-1,4-benzoquinone. 2-Polyprenyl-6-methoxy-1,4-benzoquinone + S-Adenosyl-L-methionine <=> 2-Polyprenyl-3-methyl-6-methoxy-1,4-benzoquinone + S-Adenosyl-L-homocysteine (R08774). Catalysed by 2-methoxy-6-polyprenyl-1,4-benzoquinol methylase: 130764442.
2-Polyprenyl-3-methyl-5-hydroxy-6-methoxy-1,4-benzoquinone <=> Ubiquinone. 2-Polyprenyl-3-methyl-5-hydroxy-6-methoxy-1,4-benzoquinone + S-Adenosyl-L-methionine <=> Ubiquinone + S-Adenosyl-L-homocysteine (R08781, EC 2.1.1.64). Catalysed by polyprenyldihydroxybenzoate methyltransferase / 3-demethylubiquinol 3-O-methyltransferase: 130751121, 130789431.
D-Fructose 6-phosphate <=> D-Fructose 1,6-bisphosphate. ATP + D-Fructose 6-phosphate <=> ADP + D-Fructose 1,6-bisphosphate (R00756, EC 2.7.1.11). Catalysed by 6-phosphofructokinase 1: PFK2 (130753745), 130765835, 130767083, PFK4 (130769375), 130778191, 130781294, 130784367, 130785212, 130788282.
D-Fructose 1,6-bisphosphate <=> Glycerone phosphate + D-Glyceraldehyde 3-phosphate (R01068, EC 4.1.2.13). Catalysed by fructose-bisphosphate aldolase, class I: 130762001, 130765216, 130772558, 130774665, 130779902, 130779908, 130783864, 130785107, 130788814, 130790807, 130792239, FBA6 (130795467).
D-Glyceraldehyde 3-phosphate <=> Glycerone phosphate (R01015, EC 5.3.1.1). Catalysed by triosephosphate isomerase (TIM): 130763718, 130769727, 130770412, 130773533, 130774573, 130781327, 130792499, 130793443.
D-Glyceraldehyde 3-phosphate <=> 3-Phospho-D-glyceroyl phosphate. D-Glyceraldehyde 3-phosphate + Orthophosphate + NAD+ <=> 3-Phospho-D-glyceroyl phosphate + NADH + H+ (R01061, EC 1.2.1.12). Catalysed by glyceraldehyde 3-phosphate dehydrogenase (phosphorylating): 130750906, 130754813, 130755210, 130762238, 130763015, 130766556, 130769209, 130771201, 130772049, 130773044, 130773735, 130774736, 130778189, 130796577.
D-Glyceraldehyde 3-phosphate + D-Fructose 6-phosphate <=> D-Erythrose 4-phosphate + D-Xylulose 5-phosphate. D-Fructose 6-phosphate + D-Glyceraldehyde 3-phosphate <=> D-Erythrose 4-phosphate + D-Xylulose 5-phosphate (R01067, EC 2.2.1.1). Catalysed by transketolase: 130764730, 130768955, 130783767, 130785253.
D-Glyceraldehyde 3-phosphate + Sedoheptulose 7-phosphate <=> D-Xylulose 5-phosphate + D-Ribose 5-phosphate. Sedoheptulose 7-phosphate + D-Glyceraldehyde 3-phosphate <=> D-Ribose 5-phosphate + D-Xylulose 5-phosphate (R01641, EC 2.2.1.1). Catalysed by transketolase: 130764730, 130768955, 130783767, 130785253.
D-Ribose 5-phosphate <=> 5-Phospho-alpha-D-ribose 1-diphosphate. ATP + D-Ribose 5-phosphate <=> AMP + 5-Phospho-alpha-D-ribose 1-diphosphate (R01049, EC 2.7.6.1). Catalysed by ribose-phosphate pyrophosphokinase: 130767258, 130794327.
D-Ribose 5-phosphate <=> D-Ribulose 5-phosphate (R01056, EC 5.3.1.6). Catalysed by ribose 5-phosphate isomerase A: 130752834, 130765303, 130782403, 130795430.
D-Glyceraldehyde 3-phosphate + Sedoheptulose 7-phosphate <=> D-Erythrose 4-phosphate + D-Fructose 6-phosphate. Sedoheptulose 7-phosphate + D-Glyceraldehyde 3-phosphate <=> D-Erythrose 4-phosphate + D-Fructose 6-phosphate (R08575, EC 2.2.1.2). Catalysed by transaldolase: 130766055, TRA2 (130772472), 130792113, 130794689.
D-Fructose 6-phosphate <=> D-Fructose 1,6-bisphosphate. D-Fructose 1,6-bisphosphate + H2O <=> D-Fructose 6-phosphate + Orthophosphate (R00762, EC 3.1.3.11). Catalysed by fructose-1,6-bisphosphatase I: 130754283, 130764038, 130776259, 130776536, 130779768, 130783187, 130787045, 130794309.
D-Fructose 6-phosphate <=> D-Fructose 1,6-bisphosphate. Diphosphate + D-Fructose 6-phosphate <=> Orthophosphate + D-Fructose 1,6-bisphosphate (R00764, EC 2.7.1.90). Catalysed by diphosphate-dependent phosphofructokinase: 130750836, 130775968, 130783896, 130783970, 130786871.
2-Oxoadipate <=> Glutaryl-CoA. 2-Oxoadipate + CoA + NAD+ <=> Glutaryl-CoA + CO2 + NADH + H+ (R01933, EC 1.2.1.-). Catalysed by dihydrolipoyl dehydrogenase: 130754324, 130757768, 130763639, 130771344, 130781547, 130786035; 2-oxoglutarate dehydrogenase E2 component (dihydrolipoamide succinyltransferase): 130752014, 130753858, 130760364, 130762943, 130772395.
L-2-Aminoadipate 6-semialdehyde <=> N6-(L-1,3-Dicarboxypropyl)-L-lysine. N6-(L-1,3-Dicarboxypropyl)-L-lysine + NAD+ + H2O <=> L-Glutamate + L-2-Aminoadipate 6-semialdehyde + NADH + H+ (R02313, EC 1.5.1.9). Catalysed by alpha-aminoadipic semialdehyde synthase: 130756747, 130789657.
N6-(L-1,3-Dicarboxypropyl)-L-lysine <=> L-Lysine. N6-(L-1,3-Dicarboxypropyl)-L-lysine + NADP+ + H2O <=> L-Lysine + 2-Oxoglutarate + NADPH + H+ (R00716, EC 1.5.1.8). Catalysed by alpha-aminoadipic semialdehyde synthase: 130756747, 130789657.
L-2-Aminoadipate <=> L-2-Aminoadipate 6-semialdehyde. L-2-Aminoadipate 6-semialdehyde + NAD+ + H2O <=> L-2-Aminoadipate + NADH + H+ (R03102, EC 1.2.1.31). Catalysed by aldehyde dehydrogenase family 7 member A1: ALDH7B4.
L-2-Aminoadipate <=> L-2-Aminoadipate 6-semialdehyde. L-2-Aminoadipate 6-semialdehyde + NADP+ + H2O <=> L-2-Aminoadipate + NADPH + H+ (R03103, EC 1.2.1.31). Catalysed by aldehyde dehydrogenase family 7 member A1: ALDH7B4.
Indole <=> L-Tryptophan. L-Serine + Indole <=> L-Tryptophan + H2O (R00674, EC 4.2.1.20). Catalysed by tryptophan synthase alpha chain: 130751875; tryptophan synthase beta chain: 130751511, 130754398, 130773327, 130788962; tryptophan synthase beta chain: TSBTYPE2.
S-Adenosyl-L-methionine <=> S-Adenosylmethioninamine. S-Adenosyl-L-methionine + H+ <=> S-Adenosylmethioninamine + CO2 (R00178, EC 4.1.1.50). Catalysed by S-adenosylmethionine decarboxylase: BUD2 (130760432), 130763542, 130765943, 130768770, 130772529, 130773609, 130777262, 130784766, 130791580.
Gibberellin A9 <=> Gibberellin A51. Gibberellin A9 + 2-Oxoglutarate + Oxygen <=> Gibberellin A51 + Succinate + CO2 (R06337, EC 1.14.11.13). Catalysed by gibberellin 2beta-dioxygenase: 130752175, 130752741, 130754197, 130754513, 130754823, 130757079, 130759751, 130761216, 130761283, 130761607, 130762152, 130763575, 130765495, 130778881, 130782974, 130788774, 130791079, 130791450, 130795263.
Gibberellin A51 <=> Gibberellin A51-catabolite (R06343, EC 1.14.11.13). Catalysed by gibberellin 2beta-dioxygenase: 130752175, 130752741, 130754197, 130754513, 130754823, 130757079, 130759751, 130761216, 130761283, 130761607, 130762152, 130763575, 130765495, 130778881, 130782974, 130788774, 130791079, 130791450, 130795263.
L-Arginine <=> Urea + L-Ornithine. L-Arginine + H2O <=> L-Ornithine + Urea (R00551, EC 3.5.3.1). Catalysed by arginase: 130784278.
L-Arginine <=> Agmatine. L-Arginine <=> Agmatine + CO2 (R00566, EC 4.1.1.19). Catalysed by arginine decarboxylase: 130779904, 130779910, 130785173.
Agmatine <=> N-Carbamoylputrescine. Agmatine + H2O <=> N-Carbamoylputrescine + Ammonia (R01416, EC 3.5.3.12). Catalysed by agmatine deiminase: 130767789, 130796178.
Isocitrate <=> 2-Oxoglutarate. Isocitrate + NAD+ <=> 2-Oxoglutarate + CO2 + NADH + H+ (R00709, EC 1.1.1.41). Catalysed by isocitrate dehydrogenase (NAD+): 130758458, 130760554, 130763553, 130778106, 130780401, 130784539, 130794822.
Isocitrate <=> Oxalosuccinate. Isocitrate + NADP+ <=> Oxalosuccinate + NADPH + H+ (R01899, EC 1.1.1.42). Catalysed by isocitrate dehydrogenase: 130754115, 130759169, 130778157, 130784443.
Oxalosuccinate <=> 2-Oxoglutarate. Oxalosuccinate <=> 2-Oxoglutarate + CO2 (R00268, EC 1.1.1.42). Catalysed by isocitrate dehydrogenase: 130754115, 130759169, 130778157, 130784443.
(S)-Malate <=> Fumarate. (S)-Malate <=> Fumarate + H2O (R01082, EC 4.2.1.2). Catalysed by fumarate hydratase, class II: FUM1 (130751684).
D-Glucose 1-phosphate <=> ADP-glucose. ADP-glucose + H2O <=> AMP + D-Glucose 1-phosphate (R00951, EC 3.6.1.21). Catalysed by ADP-sugar diphosphatase: NUDX14 (130753338).
D-Glucose 1-phosphate <=> alpha-D-Glucose 6-phosphate (R00959, EC 5.4.2.2). Catalysed by phosphoglucomutase: PGM (130763586), 130765672, 130769175.
alpha-D-Glucose 6-phosphate <=> beta-D-Glucose 6-phosphate (R02739, EC 5.1.3.15, 5.3.1.9). Catalysed by glucose-6-phosphate 1-epimerase: 130752917, 130755671, 130756962, 130761655, 130763092, 130769065, 130777654, 130777740, 130781114, 130782615, 130793238; glucose-6-phosphate isomerase: 130757913, 130758792, 130776174.
beta-D-Glucose 6-phosphate <=> D-Glucono-1,5-lactone 6-phosphate. beta-D-Glucose 6-phosphate + NADP+ <=> D-Glucono-1,5-lactone 6-phosphate + NADPH + H+ (R02736, EC 1.1.1.363, 1.1.1.49). Catalysed by glucose-6-phosphate 1-dehydrogenase: 130751768, 130754343, 130769172, 130776894, 130778564, 130780222, 130792250.
D-Glucono-1,5-lactone 6-phosphate <=> 6-Phospho-D-gluconate. D-Glucono-1,5-lactone 6-phosphate + H2O <=> 6-Phospho-D-gluconate (R02035, EC 3.1.1.31). Catalysed by 6-phosphogluconolactonase: 130752895, 130761898, 130766931, 130769147, 130771791, 130778860.
6-Phospho-D-gluconate <=> D-Ribulose 5-phosphate. 6-Phospho-D-gluconate + NADP+ <=> D-Ribulose 5-phosphate + CO2 + NADPH + H+ (R01528, EC 1.1.1.44). Catalysed by 6-phosphogluconate dehydrogenase: 130752363, 130765940, 130769279, 130793959.
6-Phospho-D-gluconate <=> D-Ribulose 5-phosphate. 6-Phospho-D-gluconate + NAD+ <=> D-Ribulose 5-phosphate + CO2 + NADH + H+ (R10221, EC 1.1.1.343). Catalysed by 6-phosphogluconate dehydrogenase: 130752363, 130765940, 130769279, 130793959.
beta-D-Glucose 6-phosphate <=> D-Glucono-1,5-lactone 6-phosphate. beta-D-Glucose 6-phosphate + NAD+ <=> D-Glucono-1,5-lactone 6-phosphate + NADH + H+ (R10907, EC 1.1.1.363). Catalysed by glucose-6-phosphate 1-dehydrogenase: 130751768, 130754343, 130769172, 130776894, 130778564, 130780222, 130792250.
alpha-D-Glucose 6-phosphate <=> beta-D-Fructose 6-phosphate (R02740, EC 5.3.1.9). Catalysed by glucose-6-phosphate isomerase: 130757913, 130758792, 130776174.
alpha-D-Glucose 6-phosphate <=> D-Fructose 6-phosphate (R13199, EC 5.3.1.9). Catalysed by glucose-6-phosphate isomerase: 130757913, 130758792, 130776174.
D-Glucose 1-phosphate <=> D-Glucose 6-phosphate (R08639, EC 5.4.2.2). Catalysed by phosphoglucomutase: PGM, 130765672, 130769175.
D-Glucose 6-phosphate <=> D-Glucose. ATP + D-Glucose <=> ADP + D-Glucose 6-phosphate (R00299, EC 2.7.1.1). Catalysed by hexokinase: HXK1 (130757332), 130758902, 130761442, 130767172, HKL3 (130768409), 130770130, 130776056, 130784350, 130784463, 130788801.
D-Gluconic acid <=> 6-Phospho-D-gluconate. ATP + D-Gluconic acid <=> ADP + 6-Phospho-D-gluconate (R01737, EC 2.7.1.12). Catalysed by gluconokinase: 130753082.
D-Glucose 6-phosphate <=> D-Fructose 6-phosphate (R00771, EC 5.3.1.9). Catalysed by glucose-6-phosphate isomerase: 130757913, 130758792, 130776174.
D-Glucose 6-phosphate <=> 1D-myo-Inositol 3-phosphate (R07324, EC 5.5.1.4). Catalysed by myo-inositol-1-phosphate synthase: 130785613.
1D-myo-Inositol 3-phosphate <=> myo-Inositol. 1D-myo-Inositol 3-phosphate + H2O <=> myo-Inositol + Orthophosphate (R01187, EC 3.1.3.25). Catalysed by myo-inositol-1(or 4)-monophosphatase: IMPL1 (130755821); inositol-phosphate phosphatase / L-galactose 1-phosphate phosphatase: 130752343, 130759734; inositol-phosphate phosphatase / L-galactose 1-phosphate phosphatase / histidinol-phosphatase: IMPL2.
1D-myo-Inositol 3-phosphate <=> myo-Inositol. ATP + myo-Inositol <=> ADP + 1D-myo-Inositol 3-phosphate (R07279, EC 2.7.1.64). Catalysed by 1D-myo-inositol 3-kinase: MIK (130770887).
Starch <=> D-Glucose 1-phosphate. Starch + Orthophosphate <=> Amylose + D-Glucose 1-phosphate (R02111, EC 2.4.1.1). Catalysed by glycogen phosphorylase: 130770346, PHS2 (130770361), 130772393, 130773971, 130777018, 130783306; 4-alpha-glucanotransferase: DPE1 (130776832), DPE2 (130789170).
Starch <=> Maltose + Dextrin. Starch <=> Dextrin + Maltose (R02112, EC 3.2.1.1, 3.2.1.2). Catalysed by alpha-amylase: AMY1 (130758214), 130759175, 130769249, 130775793, 130779410; beta-amylase: 130752326, 130753367, 130757642, 130763256, 130763281, 130764078, 130765101, 130765280, 130766282, 130773569, 130773583, 130773585, 130775488, 130783402, 130783554, 130791107, 130792839, 130792935, 130795721.
Maltodextrin <=> Maltose. Maltodextrin + H2O <=> Maltose (R11262, EC 3.2.1.1, 3.2.1.2). Catalysed by alpha-amylase: AMY1, 130759175, 130769249, 130775793, 130779410; beta-amylase: 130752326, 130753367, 130757642, 130763256, 130763281, 130764078, 130765101, 130765280, 130766282, 130773569, 130773583, 130773585, 130775488, 130783402, 130783554, 130791107, 130792839, 130792935, 130795721.
alpha,alpha-Trehalose <=> D-Glucose. alpha,alpha-Trehalose + H2O <=> 2 D-Glucose (R00010, EC 3.2.1.28). Catalysed by alpha,alpha-trehalase: TRE1 (130793355).
Naringenin <=> Eriodictyol. Naringenin + [Reduced NADPH---hemoprotein reductase] + Oxygen <=> Eriodictyol + [Oxidized NADPH---hemoprotein reductase] + H2O (R02442, EC 1.14.14.81, 1.14.14.82). Catalysed by flavonoid 3'-monooxygenase: TT7 (130750375); flavonoid 3',5'-hydroxylase: 130770099, 130770165, 130788865.
Eriodictyol <=> Taxifolin. Eriodictyol + 2-Oxoglutarate + Oxygen <=> Taxifolin + Succinate + CO2 (R03640, EC 1.14.11.9). Catalysed by naringenin 3-dioxygenase: 130783998, 130785573, 130786885, 130786914.
Taxifolin <=> Quercetin. Taxifolin + 2-Oxoglutarate + Oxygen <=> Quercetin + Succinate + CO2 + H2O (R02160, EC 1.14.20.6). Catalysed by flavonol synthase: 130758149, 130776385, 130786229.
Isoquercitrin <=> Quercetin 3-O-beta-D-glucosyl-(1->2)-beta-D-glucoside. Isoquercitrin + UDP-glucose <=> Quercetin 3-O-beta-D-glucosyl-(1->2)-beta-D-glucoside + UDP (R06812, EC 2.4.1.239). Catalysed by flavonol-3-O-glucoside/galactoside glucosyltransferase: 130790208.
Quercetin <=> Myricetin. Quercetin + [Reduced NADPH---hemoprotein reductase] + Oxygen <=> Myricetin + [Oxidized NADPH---hemoprotein reductase] + H2O (R10258, EC 1.14.14.81). Catalysed by flavonoid 3',5'-hydroxylase: 130770099, 130770165, 130788865.
Myricetin <=> Laricitrin. Myricetin + S-Adenosyl-L-methionine <=> Laricitrin + S-Adenosyl-L-homocysteine (R06815, EC 2.1.1.267). Catalysed by flavonoid O-methyltransferase: 130771302, 130771738.
Laricitrin <=> Syringetin. Laricitrin + S-Adenosyl-L-methionine <=> Syringetin + S-Adenosyl-L-homocysteine (R06816, EC 2.1.1.267). Catalysed by flavonoid O-methyltransferase: 130771302, 130771738.
Taxifolin <=> Dihydromyricetin. Taxifolin + [Reduced NADPH---hemoprotein reductase] + Oxygen <=> Dihydromyricetin + [Oxidized NADPH---hemoprotein reductase] + H2O (R03639, EC 1.14.14.81). Catalysed by flavonoid 3',5'-hydroxylase: 130770099, 130770165, 130788865.
Dihydromyricetin <=> Myricetin. Dihydromyricetin + 2-Oxoglutarate + Oxygen <=> Myricetin + Succinate + CO2 + H2O (R06539, EC 1.14.20.6). Catalysed by flavonol synthase: 130758149, 130776385, 130786229.
Eriodictyol <=> Pentahydroxyflavanone. Eriodictyol + [Reduced NADPH---hemoprotein reductase] + Oxygen <=> Pentahydroxyflavanone + [Oxidized NADPH---hemoprotein reductase] + H2O (R04902, EC 1.14.14.81). Catalysed by flavonoid 3',5'-hydroxylase: 130770099, 130770165, 130788865.
Pentahydroxyflavanone <=> Dihydromyricetin. Pentahydroxyflavanone + 2-Oxoglutarate + Oxygen <=> Dihydromyricetin + Succinate + CO2 (R05039, EC 1.14.11.9). Catalysed by naringenin 3-dioxygenase: 130783998, 130785573, 130786885, 130786914.
Apigenin <=> Luteolin. Apigenin + [Reduced NADPH---hemoprotein reductase] + Oxygen <=> Luteolin + [Oxidized NADPH---hemoprotein reductase] + H2O (R06537, EC 1.14.14.81, 1.14.14.82). Catalysed by flavonoid 3'-monooxygenase: TT7; flavonoid 3',5'-hydroxylase: 130770099, 130770165, 130788865.
O-Succinyl-L-homoserine <=> Succinate + L-Cystathionine. O-Succinyl-L-homoserine + L-Cysteine <=> L-Cystathionine + Succinate (R03260, EC 2.5.1.48). Catalysed by cystathionine gamma-synthase: MTO1 (130753353), 130775551.
Succinate <=> Succinyl-CoA. GTP + Succinate + CoA <=> GDP + Orthophosphate + Succinyl-CoA (R00432, EC 6.2.1.4). Catalysed by succinyl-CoA synthetase alpha subunit: 130772286, 130791388; succinyl-CoA synthetase beta subunit: 130762773, 130792141.
Succinate <=> Succinyl-CoA. ITP + Succinate + CoA <=> IDP + Orthophosphate + Succinyl-CoA (R00727, EC 6.2.1.4). Catalysed by succinyl-CoA synthetase alpha subunit: 130772286, 130791388; succinyl-CoA synthetase beta subunit: 130762773, 130792141.
Succinate <=> Fumarate. Quinone + Succinate <=> Hydroquinone + Fumarate (R02164, EC 1.3.5.1). Catalysed by succinate dehydrogenase (ubiquinone) flavoprotein subunit: 130783335, 130785125; succinate dehydrogenase (ubiquinone) iron-sulfur subunit: 130768218, 130768847, 130777568; succinate dehydrogenase (ubiquinone) cytochrome b560 subunit: sdh3 (88577580); succinate dehydrogenase (ubiquinone) subunit 4: sdh4 (88577550).
O-Phospho-L-homoserine <=> L-Cystathionine. O-Phospho-L-homoserine + L-Cysteine <=> L-Cystathionine + Orthophosphate (R13363, EC 2.5.1.160). Catalysed by plant cystathionine gamma-synthase: MTO1, 130775551.
L-Threonine <=> Glycine. L-Threonine <=> Glycine + Acetaldehyde (R00751, EC 4.1.2.48). Catalysed by threonine aldolase: THA1 (130753163), 130759420.
L-Threonine <=> 2-Oxobutanoate. L-Threonine <=> 2-Oxobutanoate + Ammonia (R00996, EC 4.3.1.19). Catalysed by threonine dehydratase: 130765703, 130795290.
Daidzein <=> 2'-Hydroxydaidzein. Daidzein + [Reduced NADPH---hemoprotein reductase] + Oxygen <=> 2'-Hydroxydaidzein + [Oxidized NADPH---hemoprotein reductase] + H2O (R06606, EC 1.14.14.90). Catalysed by isoflavone/4'-methoxyisoflavone 2'-hydroxylase: 130768141, 130768404, 130768406, 130769430, 130776575, 130776668, 130777390, 130784324, 130784385.
Pseudobaptigenin <=> 2',7-Dihydroxy-4',5'-methylenedioxyisoflavone. Pseudobaptigenin + [Reduced NADPH---hemoprotein reductase] + Oxygen <=> 2',7-Dihydroxy-4',5'-methylenedioxyisoflavone + [Oxidized NADPH---hemoprotein reductase] + H2O (R07746, EC 1.14.14.90). Catalysed by isoflavone/4'-methoxyisoflavone 2'-hydroxylase: 130768141, 130768404, 130768406, 130769430, 130776575, 130776668, 130777390, 130784324, 130784385.
Abscisate <=> 8'-Hydroxyabscisate. Abscisate + [Reduced NADPH---hemoprotein reductase] + Oxygen <=> 8'-Hydroxyabscisate + [Oxidized NADPH---hemoprotein reductase] + H2O (R07202, EC 1.14.14.137). Catalysed by (+)-abscisic acid 8'-hydroxylase: 130756824, 130758562, CYP707A1 (130764974), 130767355, 130770771, 130774152, CYP707A4 (130780152).
Abscisate <=> Abscisic acid glucose ester. Abscisate + UDP-glucose <=> Abscisic acid glucose ester + UDP (R07575, EC 2.4.1.263). Catalysed by abscisate beta-glucosyltransferase: 130754320.
dTDP-L-rhamnose <=> dTDP-4-oxo-6-deoxy-D-glucose. dTDP-L-rhamnose + NADP+ <=> dTDP-4-oxo-6-deoxy-D-glucose + NADPH + H+ (R08935, EC 1.1.1.-). Catalysed by 3,5-epimerase/4-reductase: 130792837.
(6E)-8-Hydroxygeraniol <=> (6E)-8-Oxogeranial. (6E)-8-Hydroxygeraniol + 2 NADP+ <=> (6E)-8-Oxogeranial + 2 NADPH + 2 H+ (R08499, EC 1.1.1.324). Catalysed by 8-hydroxygeraniol dehydrogenase: 130751817, 130776906, 130781834, 130784599, 130784965.
cis-trans-Nepetalactol <=> 7-Deoxyloganetic alcohol. cis-trans-Nepetalactol + [Reduced NADPH---hemoprotein reductase] + Oxygen <=> 7-Deoxyloganetic alcohol + [Oxidized NADPH---hemoprotein reductase] + H2O (R12231, EC 1.14.14.161). Catalysed by nepetalactol monooxygenase: 130788481.
7-Deoxyloganetic alcohol <=> Iridotrial. 7-Deoxyloganetic alcohol + [Reduced NADPH---hemoprotein reductase] + Oxygen <=> Iridotrial + [Oxidized NADPH---hemoprotein reductase] + 2 H2O (R12253, EC 1.14.14.161). Catalysed by nepetalactol monooxygenase: 130788481.
Iridotrial <=> 7-Deoxyloganetate. Iridotrial + [Reduced NADPH---hemoprotein reductase] + Oxygen <=> 7-Deoxyloganetate + [Oxidized NADPH---hemoprotein reductase] + H2O (R12182, EC 1.14.14.161). Catalysed by nepetalactol monooxygenase: 130788481.
Geranyl diphosphate <=> all-trans-Nonaprenyl diphosphate. Geranyl diphosphate + 7 Isopentenyl diphosphate <=> all-trans-Nonaprenyl diphosphate + 7 Diphosphate (R09250, EC 2.5.1.84). Catalysed by all-trans-nonaprenyl-diphosphate synthase: 130750868, 130790311.
delta-Carotene <=> epsilon-Carotene (R07840, EC 5.5.1.18). Catalysed by lycopene epsilon-cyclase: LUT2, 130784221.
beta-Carotene <=> 9-cis-beta-Carotene (R10282, EC 5.2.1.14). Catalysed by beta-carotene isomerase: 130770160, 130791872.
9-cis-beta-Carotene <=> 9-cis-10'-Apo-beta-carotenal. 9-cis-beta-Carotene + Oxygen <=> 9-cis-10'-Apo-beta-carotenal + beta-Ionone (R10557, EC 1.13.11.68). Catalysed by 9-cis-beta-carotene 9',10'-cleaving dioxygenase: CCD7 (130753756).
9-cis-10'-Apo-beta-carotenal <=> Carlactone. 9-cis-10'-Apo-beta-carotenal + 2 Oxygen <=> Carlactone + (2E,4E,6E)-7-Hydroxy-4-methylhepta-2,4,6-trienal (R10558, EC 1.13.11.69). Catalysed by carlactone synthase / all-trans-10'-apo-beta-carotenal 13,14-cleaving dioxygenase: 130757015, 130765802.
Links Echinenone and 3'-Hydroxyechinenone. Echinenone + 2 Reduced ferredoxin + H+ + Oxygen <=> 3'-Hydroxyechinenone + 2 Oxidized ferredoxin + H2O (R07561, EC 1.14.15.24). Catalysed by beta-carotene 3-hydroxylase: 130753097, 130773709.
Links 3'-Hydroxyechinenone and Adonixanthin. 3'-Hydroxyechinenone + 2 Reduced ferredoxin + H+ + Oxygen <=> Adonixanthin + 2 Oxidized ferredoxin + H2O (R07569, EC 1.14.15.24). Catalysed by beta-carotene 3-hydroxylase: 130753097, 130773709.
Echinenone <=> 3-Hydroxyechinenone. Echinenone + 2 Reduced ferredoxin + H+ + Oxygen <=> 3-Hydroxyechinenone + 2 Oxidized ferredoxin + H2O (R07562, EC 1.14.15.24). Catalysed by beta-carotene 3-hydroxylase: 130753097, 130773709.
3-Hydroxyechinenone <=> Adonixanthin. 3-Hydroxyechinenone + 2 Reduced ferredoxin + H+ + Oxygen <=> Adonixanthin + 2 Oxidized ferredoxin + H2O (R07570, EC 1.14.15.24). Catalysed by beta-carotene 3-hydroxylase: 130753097, 130773709.
Violaxanthin <=> Capsorubin (R07320, EC 5.3.99.8). Catalysed by capsanthin/capsorubin synthase: 130761717.
Antheraxanthin <=> Capsanthin (R07321, EC 5.3.99.8). Catalysed by capsanthin/capsorubin synthase: 130761717.
Dihydrokaempferol <=> Taxifolin. Dihydrokaempferol + [Reduced NADPH---hemoprotein reductase] + Oxygen <=> Taxifolin + [Oxidized NADPH---hemoprotein reductase] + H2O (R03124, EC 1.14.14.81, 1.14.14.82). Catalysed by flavonoid 3'-monooxygenase: TT7; flavonoid 3',5'-hydroxylase: 130770099, 130770165, 130788865.
Dihydrokaempferol <=> Kaempferol. Dihydrokaempferol + 2-Oxoglutarate + Oxygen <=> Kaempferol + Succinate + CO2 + H2O (R03126, EC 1.14.20.6). Catalysed by flavonol synthase: 130758149, 130776385, 130786229.
Kaempferol <=> Quercetin. Kaempferol + [Reduced NADPH---hemoprotein reductase] + Oxygen <=> Quercetin + [Oxidized NADPH---hemoprotein reductase] + H2O (R06538, EC 1.14.14.81, 1.14.14.82). Catalysed by flavonoid 3'-monooxygenase: TT7; flavonoid 3',5'-hydroxylase: 130770099, 130770165, 130788865.
Kaempferol 3-O-glucoside <=> Kaempferol 3-O-beta-D-glucosyl-(1->2)-beta-D-glucoside. Kaempferol 3-O-glucoside + UDP-glucose <=> Kaempferol 3-O-beta-D-glucosyl-(1->2)-beta-D-glucoside + UDP (R06804, EC 2.4.1.239). Catalysed by flavonol-3-O-glucoside/galactoside glucosyltransferase: 130790208.
Kaempferol <=> Kaempferol-3-O-galactoside. Kaempferol + UDP-alpha-D-galactose <=> Kaempferol-3-O-galactoside + UDP (R06808, EC 2.4.1.234). Catalysed by kaempferol 3-O-beta-D-galactosyltransferase: 130752805, 130753656, 130756161, 130763409, 130773814, 130796689.
Kaempferol-3-O-galactoside <=> Kaempferol 3-O-beta-D-glucosylgalactoside. Kaempferol-3-O-galactoside + UDP-glucose <=> Kaempferol 3-O-beta-D-glucosylgalactoside + UDP (R08128, EC 2.4.1.-). Catalysed by flavonol-3-O-glucoside/galactoside glucosyltransferase: 130790208.
cis-3,4-Leucopelargonidin <=> Dihydrokaempferol. cis-3,4-Leucopelargonidin + 2-Oxoglutarate + Oxygen <=> Dihydrokaempferol + Succinate + CO2 + H2O (R06540, EC 1.14.20.4). Catalysed by anthocyanidin synthase: 130765742, 130773081, 130795865.
cis-3,4-Leucopelargonidin <=> Afzelechin. cis-3,4-Leucopelargonidin + NADPH + H+ <=> Afzelechin + NADP+ + H2O (R06615, EC 1.17.1.3). Catalysed by leucoanthocyanidin reductase: 130755474, 130761006, 130765196, 130772573, 130790641, 130792909.
Pelargonidin <=> Pelargonidin 3-O-glucoside. Pelargonidin + UDP-glucose <=> Pelargonidin 3-O-glucoside + UDP (R06534, EC 2.4.1.115). Catalysed by anthocyanidin 3-O-glucosyltransferase: 130770567, 130781191.
Fe-coproporphyrin III <=> Coproporphyrin III. Fe-coproporphyrin III + 2 H+ <=> Coproporphyrin III + Fe2+ (R11329, EC 4.99.1.9). Catalysed by protoporphyrin/coproporphyrin ferrochelatase: 130756322, 130766318, 130769148.
